# Glycerolipid metabolism - Porphyromonas gingivalis W83
KEGG pathway pgi00561
Organism: Porphyromonas gingivalis W83 (Prokaryotes > Bacteria > Bacteroidota > Porphyromonas)
Projected from a reference pathway through KEGG orthologs, so not all of it need apply to this organism.
Class: Metabolism > Lipid metabolism

## Reactions
* 1-Acyl-sn-glycerol 3-phosphate => Phosphatidate. Phosphatidate + CoA <=> 1-Acyl-sn-glycerol 3-phosphate + Acyl-CoA (R02241, EC 2.3.1.51). Catalysed by 1-acyl-sn-glycerol-3-phosphate acyltransferase: PG_1249.
* Digalactosyl-diacylglycerol => 1,2-Diacyl-3-beta-D-galactosyl-sn-glycerol. Digalactosyl-diacylglycerol + H2O <=> 1,2-Diacyl-3-beta-D-galactosyl-sn-glycerol + D-Galactose (R04470, EC 3.2.1.22). Catalysed by alpha-galactosidase: PG_0085.
* D-Glycerate => 2-Phospho-D-glycerate. D-Glycerate + ATP <=> 2-Phospho-D-glycerate + ADP (R08572, EC 2.7.1.165). Catalysed by glycerate 2-kinase: PG_1859.
